Glyoxylate and dicarboxylate metabolism in Enterococcus faecium E1050
Subsystem of AGORA2 Enterococcus faecium E1050, a genome-scale metabolic model of Enterococcus faecium E1050, version 2.01. It holds 3 reactions and 2 genes.

1. lacaldehyde reductase (S-propane-1,2-diol forming) (LCARS), EC 1.1.1.77
   H+ + (S)-lactaldehyde + NADH <=> (S)-propane-1,2-diol + NAD+  (cytosol)
   Genes: OGQ_RS04605
   Rhea 15936; KEGG R02258; MetaNetX MNXR95714

2. tartronate semialdehyde reductase irreversible (TRSAR)
   2-Hydroxy-3-oxopropanoate + H+ + NADH => D-glycerate + NAD+  (cytosol)
   Genes: OGQ_RS12015

3. tartronate semialdehyde reductase, NADP (TRSARry), EC 1.1.1.60
   2-Hydroxy-3-oxopropanoate + H+ + NADPH <=> D-glycerate + NADP+  (cytosol)
   Genes: OGQ_RS12015
   MetaNetX MNXR6034

Genes: OGQ_RS04605, OGQ_RS12015